One subsystem of Path2Models BMID000000140457, a genome-scale metabolic model of Clavibacter michiganensis subsp. sepedonicus (strain ATCC 33113 / JCM 9667): 8 reactions and 5 genes.
The model assigns no subsystems; reactions are grouped by the KEGG pathway of their KEGG reaction, so a group may be only a fragment of its pathway. Arrows are two-way because the pipeline did not curate directions.

1. Pyridoxamine:oxygen oxidoreductase (deaminating), EC 1.4.3.5
   H2O + dioxygen + pyridoxaminium(1+) ⇌ NH4(+) + hydrogen peroxide + pyridoxal  (intracellular)
   Genes: CMS_RS07255
   KEGG R01710

2. Pyridoxamine-5'-phosphate:oxygen oxidoreductase (deaminating), EC 1.4.3.5
   H2O + pyridoxamine 5'-phosphate(1-) + dioxygen ⇌ NH4(+) + pyridoxal 5'-phosphate + hydrogen peroxide  (intracellular)
   Genes: CMS_RS07255
   KEGG R00277

3. Pyridoxal 5-phosphate synthase, EC 4.3.3.6
   H(+) + pyridoxal 5'-phosphate + 3 H2O + L-glutamate + phosphate ⇌ D-ribulose 5-phosphate(2-) + L-glutamine zwitterion + D-glyceraldehyde 3-phosphate  (intracellular)
   Genes: pdxT or pdxS
   KEGG R07456

4. Pyridoxine 5-phosphate:oxygen oxidoreductase, EC 1.4.3.5
   dioxygen + pyridoxine 5'-phosphate(2-) ⇌ pyridoxal 5'-phosphate + hydrogen peroxide  (intracellular)
   Genes: CMS_RS07255
   KEGG R00278

5. Pyridoxine:oxygen oxidoreductase (deaminating), EC 1.1.3.12, 1.4.3.5
   dioxygen + pyridoxine ⇌ hydrogen peroxide + pyridoxal  (intracellular)
   Genes: CMS_RS07255
   KEGG R01711

6. Pyridoxine:NADP+ 4-oxidoreductase, EC 1.1.1.65
   H(+) + pyridoxal + NADPH ⇌ pyridoxine + NADP(+)  (intracellular)
   Genes: CMS_RS07255
   KEGG R01708

7. O-Phospho-4-hydroxy-L-threonine phospho-lyase (adding water), EC 4.2.3.1
   H2O + 4-(phosphonooxy)-L-threonine ⇌ 4-hydroxy-L-threonine + phosphate  (intracellular)
   Genes: thrC
   KEGG R05086

8. O-Phospho-4-hydroxy-L-threonine:2-oxoglutarate aminotransferase, EC 2.6.1.52
   2-oxoglutarate + 4-(phosphonooxy)-L-threonine ⇌ (R)-3-hydroxy-2-oxo-4-(phosphonatoooxy)butanoate + L-glutamate  (intracellular)
   Genes: serC
   KEGG R05085

Genes: pdxT, pdxS, CMS_RS07255, thrC, serC

Subsystem: Vitamin B6 metabolism